NT5068 (franciscozorrilla/melanie_screen_GEMs): Tyrosine, Tryptophan, and Phenylalanine Metabolism
Organism: an organism or community that the file does not name
24 reactions and 31 genes.
The model file names no subsystems; reactions are grouped by the subsystem or pathway that their identifiers have in BiGG, VMH, KEGG or MetaCyc, so a group may be only a fragment of its pathway.

1. 3-deoxy-D-arabino-heptulosonate 7-phosphate synthetase, EC 2.5.1.54
   D-Erythrose 4-phosphate + H2O + Phosphoenolpyruvate => 2-Dehydro-3-deoxy-D-arabino-heptonate 7-phosphate + Phosphate  (cytosol)
   Genes: NZ_CP019962_1_202 or NZ_CP019962_1_778

2. 3-dehydroquinate synthase, EC 4.2.3.4
   2-Dehydro-3-deoxy-D-arabino-heptonate 7-phosphate => 3-Dehydroquinate + Phosphate  (cytosol)
   Genes: NZ_CP019962_1_118 or NZ_CP019962_1_70

3. 3-dehydroquinate dehydratase, irreversible, EC 4.2.1.10
   3-Dehydroquinate => 3-Dehydroshikimate + H2O  (cytosol)
   Genes: NZ_CP019962_1_119

4. Shikimate dehydrogenase, EC 1.1.1.282
   3-Dehydroshikimate + H+ + NADPH <=> NADP+ + Shikimate  (cytosol)
   Genes: NZ_CP019962_1_2486

5. Shikimate kinase, EC 2.7.1.71
   ATP + Shikimate => ADP + H+ + Shikimate 5-phosphate  (cytosol)
   Genes: NZ_CP019962_1_118

6. 3-phosphoshikimate 1-carboxyvinyltransferase, EC 2.5.1.19
   Phosphoenolpyruvate + Shikimate 5-phosphate <=> 5-O-(1-Carboxyvinyl)-3-phosphoshikimate + Phosphate  (cytosol)
   Genes: NZ_CP019962_1_69

7. Chorismate synthase, EC 4.2.3.5
   5-O-(1-Carboxyvinyl)-3-phosphoshikimate => Chorismate + Phosphate  (cytosol)
   Genes: NZ_CP019962_1_68

8. Anthranilate synthase, EC 4.1.3.27
   Chorismate + L-Glutamine => Anthranilate + L-Glutamate + H+ + Pyruvate  (cytosol)
   Genes: NZ_CP019962_1_2579 or NZ_CP019962_1_3041 or NZ_CP019962_1_3042 or NZ_CP019962_1_870 or (NZ_CP019962_1_3041 and NZ_CP019962_1_3042)

9. Anthranilate phosphoribosyltransferase, EC 2.4.2.18
   Anthranilate + 5-Phospho-alpha-D-ribose 1-diphosphate => Diphosphate + N-(5-Phospho-D-ribosyl)anthranilate  (cytosol)
   Genes: NZ_CP019962_1_3017 or NZ_CP019962_1_3042 or NZ_CP019962_1_3043

10. Phosphoribosylanthranilate isomerase (irreversible), EC 5.3.1.24
   N-(5-Phospho-D-ribosyl)anthranilate => 1-(2-Carboxyphenylamino)-1-deoxy-D-ribulose 5-phosphate  (cytosol)
   Genes: NZ_CP019962_1_3045

11. Indole-3-glycerol-phosphate synthase, EC 4.1.1.48
   1-(2-Carboxyphenylamino)-1-deoxy-D-ribulose 5-phosphate + H+ => C'-(3-Indolyl)-glycerol 3-phosphate + CO2 + H2O  (cytosol)
   Genes: NZ_CP019962_1_3044

12. Tryptophan synthase (indoleglycerol phosphate), EC 4.2.1.20
   C'-(3-Indolyl)-glycerol 3-phosphate + L-Serine => Glyceraldehyde 3-phosphate + H2O + L-Tryptophan  (cytosol)
   Genes: NZ_CP019962_1_1860 or (NZ_CP019962_1_1860 and NZ_CP019962_1_3047) or (NZ_CP019962_1_3046 and NZ_CP019962_1_3047)

13. Tryptophan synthase (indoleglycerol phosphate), EC 4.2.1.20
   C'-(3-Indolyl)-glycerol 3-phosphate => Glyceraldehyde 3-phosphate + Indole  (cytosol)
   Genes: NZ_CP019962_1_3047

14. Tryptophan synthase (indole), EC 4.2.1.20
   Indole + L-Serine => H2O + L-Tryptophan  (cytosol)
   Genes: NZ_CP019962_1_1860 or NZ_CP019962_1_3046

15. Phenylalanine transaminase, EC 2.6.1.9
   2-Oxoglutarate + L-Phenylalanine <=> L-Glutamate + Phenylpyruvate  (cytosol)
   Genes: NZ_CP019962_1_2698 or NZ_CP019962_1_3077 or NZ_CP019962_1_896 or NZ_CP019962_1_962

16. Tyrosine transaminase, EC 2.6.1.1, 2.6.1.5, 2.6.1.57
   2-Oxoglutarate + L-Tyrosine <=> 3-(4-Hydroxyphenyl)pyruvate + L-Glutamate  (cytosol)
   Genes: NZ_CP019962_1_2698 or NZ_CP019962_1_3077 or NZ_CP019962_1_896 or NZ_CP019962_1_962

17. Indolepyruvate ferredoxin oxidoreductase (hydroxyphenylpyvurate)
   3-(4-Hydroxyphenyl)pyruvate + CoA + Ferredoxin (oxidized form 4:2) <=> CO2 + H+ + 4 Hydroxyphenylacetyl CoA C29H42N7O18P3S + Ferredoxin (reduced form 4:2)  (cytosol)
   Genes: (NZ_CP019962_1_3370 and NZ_CP019962_1_3371) or (NZ_CP019962_1_1816 and NZ_CP019962_1_1817 and NZ_CP019962_1_1818)

18. Indolepyruvate ferredoxin oxidoreductase (phenylpyvurate)
   CoA + Phenylpyruvate + Ferredoxin (oxidized form 4:2) <=> CO2 + H+ + Phenylacetyl-CoA + Ferredoxin (reduced form 4:2)  (cytosol)
   Genes: (NZ_CP019962_1_3370 and NZ_CP019962_1_3371) or (NZ_CP019962_1_1816 and NZ_CP019962_1_1817 and NZ_CP019962_1_1818)

19. Indolepyruvate ferredoxin oxidoreductase
   CoA + Indolepyruvate + Ferredoxin (oxidized form 4:2) <=> CO2 + H+ + Ferredoxin (reduced form 4:2) + S-2-(indol-3-yl)acetyl-CoA  (cytosol)
   Genes: (NZ_CP019962_1_3370 and NZ_CP019962_1_3371) or (NZ_CP019962_1_1816 and NZ_CP019962_1_1817 and NZ_CP019962_1_1818)

20. Chorismate mutase, EC 5.4.99.5
   Chorismate => Prephenate  (cytosol)
   Genes: NZ_CP019962_1_203 or NZ_CP019962_1_2751 or NZ_CP019962_1_778

21. Prephenate dehydrogenase, EC 1.3.1.12
   NAD+ + Prephenate => 3-(4-Hydroxyphenyl)pyruvate + CO2 + NADH  (cytosol)
   Genes: NZ_CP019962_1_779

22. Prephenate dehydratase, EC 4.2.1.91
   H+ + Prephenate => CO2 + H2O + Phenylpyruvate  (cytosol)
   Genes: NZ_CP019962_1_203

23. Quinate dehydrogenase, EC 1.1.1.282
   NAD+ + Quinate <=> 3-Dehydroquinate + 2 H+ + NADH  (cytosol)
   Genes: NZ_CP019962_1_2486

24. Indole 3 pyruvate decarboxylase, EC 4.1.1.74
   H+ + Indolepyruvate <=> CO2 + Indole 3 acetaldehyde  (cytosol)

Genes: NZ_CP019962_1_3017, NZ_CP019962_1_3042, NZ_CP019962_1_3043, NZ_CP019962_1_2579, NZ_CP019962_1_3041, NZ_CP019962_1_870, NZ_CP019962_1_203, NZ_CP019962_1_2751, NZ_CP019962_1_778, NZ_CP019962_1_68, NZ_CP019962_1_202, NZ_CP019962_1_118, NZ_CP019962_1_70, NZ_CP019962_1_119, NZ_CP019962_1_3044, NZ_CP019962_1_3370, NZ_CP019962_1_3371, NZ_CP019962_1_1816, NZ_CP019962_1_1817, NZ_CP019962_1_1818, NZ_CP019962_1_2698, NZ_CP019962_1_3077, NZ_CP019962_1_896, NZ_CP019962_1_962, NZ_CP019962_1_779, NZ_CP019962_1_3045, NZ_CP019962_1_69, NZ_CP019962_1_2486, NZ_CP019962_1_1860, NZ_CP019962_1_3047, NZ_CP019962_1_3046